One subsystem of Generated by homology with MetaCyc database (JunGeng/Microbiota-D3), a genome-scale metabolic model of an organism or community that the file does not name: 5 reactions and 6 genes.

1. FAD synthetase;FMN adenylyltransferase, EC 2.7.7.2
   ATP + FMN + H+ => FAD + diphosphate  (system)
   Genes: WP_004845150.1
   Rhea 17238; KEGG R00161

2. 3,4-dihydroxy-2-butanone-4-phosphate synthase;3,4-dihydroxy-2-butanone 4-phosphate synthase;3,4 dihydroxy-2-butanone-4-phosphate synthase, EC 4.1.99.12
   D-ribulose 5-phosphate => 1-deoxy-L-glycero-tetrulose 4-phosphate + formate + H+  (system)
   Genes: WP_004844979.1
   Rhea 18458; KEGG R07281

3. 6,7-dimethyl-8-ribityllumazine synthase, EC 2.5.1.78
   5-amino-6-(D-ribitylamino)uracil + 1-deoxy-L-glycero-tetrulose 4-phosphate => 6,7-dimethyl-8-(1-D-ribityl)lumazine + H+ + phosphate + 2 H2O  (system)
   Genes: WP_004844980.1
   Rhea 26152; KEGG R04457

4. riboflavine synthetase;riboflavin synthase;riboflaving synthase, EC 2.5.1.9
   2 6,7-dimethyl-8-(1-D-ribityl)lumazine + H+ => 5-amino-6-(D-ribitylamino)uracil + riboflavin  (system)
   Genes: WP_004844978.1
   Rhea 20773; KEGG R00066

5. 5-amino-6-(5-phospho-D-ribitylamino)uracil phosphatase, EC 3.1.3.104
   5-amino-6-(5-phospho-D-ribitylamino)uracil + H2O => 5-amino-6-(D-ribitylamino)uracil + phosphate  (system)
   Genes: WP_004844909.1 or WP_009243397.1
   Rhea 25198; KEGG R07280

Subsystem: flavin biosynthesis II (archaea)